One subsystem of Lactobacillus salivarius strain JCM 1230 (Tjmoutinho/Lactobacillus), a genome-scale metabolic model of Ligilactobacillus salivarius: 4 reactions and 3 genes.
The model file names no subsystems; reactions are grouped by the subsystem or pathway that their identifiers have in BiGG, VMH, KEGG or MetaCyc, so a group may be only a fragment of its pathway.

1. rxn04779, EC 3.5.4.-
   H2O + H+ + Cyromazine <-> NH3 + N-Cyclopropylammeline  (cytosol)
   Genes: 1624__SBML_DOT1SBML_DOT__peg_._289

2. rxn04780, EC 3.5.4.-
   H2O + H+ + N-Cyclopropylammeline <-> NH3 + N-Cyclopropylammelide  (cytosol)
   Genes: 1624__SBML_DOT1SBML_DOT__peg_._289

3. rxn04781, EC 3.5.4.-
   H2O + H+ + N-Cyclopropylammelide <-> Cyanuric acid + Cyclopropylamine  (cytosol)
   Genes: 1624__SBML_DOT1SBML_DOT__peg_._289

4. biuret amidohydrolase, EC 3.5.1.84
   H2O + Biuret <-> NH3 + Allophanate  (cytosol)
   Genes: 1624__SBML_DOT1SBML_DOT__peg_._1618 or 1624__SBML_DOT1SBML_DOT__peg_._259

Subsystem: Atrazine degradation